Nucleotide excision repair - Rickettsia prowazekii Katsinyian
KEGG pathway rps03420
Organism: Rickettsia prowazekii Katsinyian (Prokaryotes > Bacteria > Alphaproteobacteria > Rickettsia)
The steps and any description are KEGG's general ones. This genome's genes are matched to them by orthology.
Class: Genetic Information Processing > Replication and repair

Nucleotide excision repair (NER) is a mechanism to recognize and repair bulky DNA damage caused by compounds, environmental carcinogens, and exposure to UV-light. In humans hereditary defects in the NER pathway are linked to at least three diseases: xeroderma pigmentosum (XP), Cockayne syndrome (CS), and trichothiodystrophy (TTD). The repair of damaged DNA involves at least 30 polypeptides within two different sub-pathways of NER known as transcription-coupled repair (TCR-NER) and global genome repair (GGR-NER). TCR refers to the expedited repair of lesions located in the actively transcribed strand of genes by RNA polymerase II (RNAP II). In GGR-NER the first step of damage recognition involves XPC-hHR23B complex together with XPE complex (in prokaryotes, uvrAB complex). The following steps of GGR-NER and TCR-NER are similar.

Genes:
  M9Y_02870: transcription-repair coupling factor [K03723; EC 5.6.2.4]
  uvrA (M9Y_04055): excinuclease ABC subunit [K03701]
  M9Y_01005: excinuclease ABC subunit [K03702]
  uvrC (M9Y_02750): excinuclease ABC subunit [K03703]
